Cardiolipin Biosynthesis CL(a-13:0/i-20:0/i-22:0/i-20:0) (SMP0048134, PW049040)

Organism: Homo sapiens
Category: Disease

Description:
Cardiolipin (CL) is an important component of the inner mitochondrial membrane where it constitutes about 20% of the total lipid composition. It is essential for the optimal function of numerous enzymes that are involved in mitochondrial energy metabolism. (Wikipedia) Cardiolipin biosynthesis occurs mainly in the mitochondria, but there also exists an alternative synthesis route for CDP-diacylglycerol that takes place in the endoplasmic reticulum. This second route may supplement this pathway. All membrane-localized enzymes are coloured dark green in the image. First, dihydroxyacetone phosphate (or glycerone phosphate) from glycolysis is used by the cytosolic enzyme glycerol-3-phosphate dehydrogenase [NAD(+)] to synthesize sn-glycerol 3-phosphate. Second, the mitochondrial outer membrane enzyme glycerol-3-phosphate acyltransferase esterifies an acyl-group to the sn-1 position of sn-glycerol 3-phosphate to form 1-acyl-sn-glycerol 3-phosphate (lysophosphatidic acid or LPA). Third, the enzyme 1-acyl-sn-glycerol-3-phosphate acyltransferase converts LPA into phosphatidic acid (PA or 1,2-diacyl-sn-glycerol 3-phosphate) by esterifying an acyl-group to the sn-2 position of the glycerol backbone. PA is then transferred to the inner mitochondrial membrane to continue cardiolipin synthesis. Fourth, magnesium-dependent phosphatidate cytidylyltransferase catalyzes the conversion of PA into CDP-diacylglycerol. Fifth, CDP-diacylglycerol--glycerol-3-phosphate 3-phosphatidyltransferase synthesizes phosphatidylglycerophosphate (PGP). Sixth, phosphatidylglycerophosphatase and protein-tyrosine phosphatase dephosphorylates PGP to form phosphatidylglycerol (PG). Last, cardiolipin synthase catalyzes the synthesis of cardiolipin by transferring a phosphatidyl group from a second CDP-diacylglycerol to PG. It requires a divalent metal cation cofactor. Newly synthesized cardiolipins undergo remodeling, a process carried out by the enzyme tafazzin. A mutated tafazzin gene disrupts this post-synthetic remodeling and causes Barth syndrome (BTHS), an X-linked human disease (PMID: 16973164). BTHS patients seem to lack acyl specificity and consequently, many potential cardiolipin species can exist (PMID: 16226238).

Proteins:
Phosphatidate cytidylyltransferase 2 (CDS2, O95674); Cardiolipin synthase (CRLS1, Q9UJA2); CDP-diacylglycerol--glycerol-3-phosphate 3-phosphatidyltransferase, mitochondrial (PGS1, Q32NB8); Glycerol-3-phosphate acyltransferase 1, mitochondrial (GPAM, Q9HCL2); Glycerol-3-phosphate dehydrogenase [NAD(+)], cytoplasmic (GPD1, P21695); Phosphatidylglycerophosphatase and protein-tyrosine phosphatase 1 (PTPMT1, Q8WUK0); 1-acyl-sn-glycerol-3-phosphate acyltransferase epsilon (AGPAT5, Q9NUQ2)

Metabolites:
Anteisotridecanoyl-CoA; CDP-DG(a-13:0/i-20:0); CDP-DG(i-22:0/i-20:0); CL(a-13:0/i-20:0/i-22:0/i-20:0); Coenzyme A; Cytidine monophosphate; Cytidine triphosphate; Dihydroxyacetone phosphate; Glycerol 3-phosphate; Hydrogen Ion; Isoeicosanoyl-CoA; LPA(a-13:0/0:0); NAD; NADH; PA(a-13:0/i-20:0); PG(a-13:0/i-20:0); PGP(a-13:0/i-20:0); Phosphate; Pyrophosphate; Water

Reactions and transport:
1. NADH + Dihydroxyacetone phosphate + Hydrogen Ion => NAD + Glycerol 3-phosphate; enzyme: Glycerol-3-phosphate dehydrogenase [NAD(+)], cytoplasmic (GPD1)
2. Anteisotridecanoyl-CoA + Glycerol 3-phosphate => Coenzyme A + LPA(a-13:0/0:0); enzyme: Glycerol-3-phosphate acyltransferase 1, mitochondrial (GPAM)
3. LPA(a-13:0/0:0) + Isoeicosanoyl-CoA => Coenzyme A + PA(a-13:0/i-20:0); enzyme: 1-acyl-sn-glycerol-3-phosphate acyltransferase epsilon (AGPAT5)
4. Cytidine triphosphate + PA(a-13:0/i-20:0) => CDP-DG(a-13:0/i-20:0) + Pyrophosphate; enzyme: Phosphatidate cytidylyltransferase 2 (CDS2); EC 2.7.7.41
5. CDP-DG(a-13:0/i-20:0) + Glycerol 3-phosphate => Cytidine monophosphate + PGP(a-13:0/i-20:0); enzyme: CDP-diacylglycerol--glycerol-3-phosphate 3-phosphatidyltransferase, mitochondrial (PGS1); EC 2.7.8.5
6. Water + PGP(a-13:0/i-20:0) => PG(a-13:0/i-20:0) + Phosphate; enzyme: Phosphatidylglycerophosphatase and protein-tyrosine phosphatase 1 (PTPMT1)
7. PG(a-13:0/i-20:0) + CDP-DG(i-22:0/i-20:0) => Cytidine monophosphate + CL(a-13:0/i-20:0/i-22:0/i-20:0); enzyme: Cardiolipin synthase (CRLS1)

Linked pathways:
Glycolysis via Dihydroxyacetone phosphate

References:
PMID 16678169, PMID 21173190, PMID 22409430, PMID 18238778, PMID 16460752, PMID 24549054, PMID 7772607, PMID 14702039, PMID 17974005